The Consensus Genome-Scale Metabolic Model of Yeast (hongzhonglu/digital_cell_course): Sphingoglycolipid metabolism (part 1 of 2)
Organism: Saccharomyces cerevisiae S288C
170 reactions and 6 genes.

1. IPC synthase (PI (1-16:0, 2-16:1) ceramide-1 (C24)), EC 2.-.-.-
   ceramide-1 (C24) [Golgi] + 1-phosphatidyl-1D-myo-inositol (1-16:0, 2-16:1) [Golgi membrane] → inositol-P-ceramide A (C24) [Golgi] + diglyceride (1-16:0, 2-16:1) [Golgi membrane]
   Genes: KEI1 and AUR1
   Evidence: PMID 18296751, 9092515

2. MIPC synthase, EC 2.-.-.-, 2.4.-.-
   GDP-alpha-D-mannose + inositol-P-ceramide A (C24) → GDP + H+ + mannosylinositol phosphorylceramide A (C24)  (Golgi)
   Genes: (CSG2 and CSH1) or (CSG2 and SUR1)
   Evidence: PMID 12954640, 18296751
   Note: model.S(604,597) curated (PR #222)

3. inositolphosphotransferase (PI (1-16:0, 2-16:1) MIPC-A (C24)), EC 2.-.-.-
   mannosylinositol phosphorylceramide A (C24) [Golgi] + 1-phosphatidyl-1D-myo-inositol (1-16:0, 2-16:1) [Golgi membrane] → inositol phosphomannosylinositol phosphoceramide A (C24) [Golgi] + diglyceride (1-16:0, 2-16:1) [Golgi membrane]
   Genes: IPT1
   Evidence: PMID 18296751, 9368028

4. inositolphosphotransferase (PI (1-16:1, 2-16:1) MIPC-A (C24)), EC 2.-.-.-
   mannosylinositol phosphorylceramide A (C24) [Golgi] + 1-phosphatidyl-1D-myo-inositol (1-16:1, 2-16:1) [Golgi membrane] → inositol phosphomannosylinositol phosphoceramide A (C24) [Golgi] + diglyceride (1-16:1, 2-16:1) [Golgi membrane]
   Genes: IPT1
   Evidence: PMID 18296751, 9368028

5. inositolphosphotransferase (PI (1-18:0, 2-16:1) MIPC-A (C24)), EC 2.-.-.-
   mannosylinositol phosphorylceramide A (C24) [Golgi] + 1-phosphatidyl-1D-myo-inositol (1-18:0, 2-16:1) [Golgi membrane] → inositol phosphomannosylinositol phosphoceramide A (C24) [Golgi] + diglyceride (1-18:0, 2-16:1) [Golgi membrane]
   Genes: IPT1
   Evidence: PMID 18296751, 9368028

6. inositolphosphotransferase (PI (1-18:1, 2-16:1) MIPC-A (C24)), EC 2.-.-.-
   mannosylinositol phosphorylceramide A (C24) [Golgi] + 1-phosphatidyl-1D-myo-inositol (1-18:1, 2-16:1) [Golgi membrane] → inositol phosphomannosylinositol phosphoceramide A (C24) [Golgi] + diglyceride (1-18:1, 2-16:1) [Golgi membrane]
   Genes: IPT1
   Evidence: PMID 18296751, 9368028

7. inositolphosphotransferase (PI (1-16:0, 2-18:1) MIPC-A (C24)), EC 2.-.-.-
   mannosylinositol phosphorylceramide A (C24) [Golgi] + 1-phosphatidyl-1D-myo-inositol (1-16:0, 2-18:1) [Golgi membrane] → inositol phosphomannosylinositol phosphoceramide A (C24) [Golgi] + diglyceride (1-16:0, 2-18:1) [Golgi membrane]
   Genes: IPT1
   Evidence: PMID 18296751, 9368028

8. inositolphosphotransferase (PI (1-16:1, 2-18:1) MIPC-A (C24)), EC 2.-.-.-
   mannosylinositol phosphorylceramide A (C24) [Golgi] + 1-phosphatidyl-1D-myo-inositol (1-16:1, 2-18:1) [Golgi membrane] → inositol phosphomannosylinositol phosphoceramide A (C24) [Golgi] + diglyceride (1-16:1, 2-18:1) [Golgi membrane]
   Genes: IPT1
   Evidence: PMID 18296751, 9368028

9. inositolphosphotransferase (PI (1-18:0, 2-18:1) MIPC-A (C24)), EC 2.-.-.-
   mannosylinositol phosphorylceramide A (C24) [Golgi] + 1-phosphatidyl-1D-myo-inositol (1-18:0, 2-18:1) [Golgi membrane] → inositol phosphomannosylinositol phosphoceramide A (C24) [Golgi] + diglyceride (1-18:0, 2-18:1) [Golgi membrane]
   Genes: IPT1
   Evidence: PMID 18296751, 9368028

10. inositolphosphotransferase (PI (1-18:1, 2-18:1) MIPC-A (C24)), EC 2.-.-.-
   mannosylinositol phosphorylceramide A (C24) [Golgi] + 1-phosphatidyl-1D-myo-inositol (1-18:1, 2-18:1) [Golgi membrane] → inositol phosphomannosylinositol phosphoceramide A (C24) [Golgi] + diglyceride (1-18:1, 2-18:1) [Golgi membrane]
   Genes: IPT1
   Evidence: PMID 18296751, 9368028

11. IPC synthase (PI (1-16:1, 2-16:1) ceramide-1 (C24)), EC 2.-.-.-
   ceramide-1 (C24) [Golgi] + 1-phosphatidyl-1D-myo-inositol (1-16:1, 2-16:1) [Golgi membrane] → inositol-P-ceramide A (C24) [Golgi] + diglyceride (1-16:1, 2-16:1) [Golgi membrane]
   Genes: KEI1 and AUR1
   Evidence: PMID 18296751, 9092515

12. IPC synthase (PI (1-18:0, 2-16:1) ceramide-1 (C24)), EC 2.-.-.-
   ceramide-1 (C24) [Golgi] + 1-phosphatidyl-1D-myo-inositol (1-18:0, 2-16:1) [Golgi membrane] → inositol-P-ceramide A (C24) [Golgi] + diglyceride (1-18:0, 2-16:1) [Golgi membrane]
   Genes: KEI1 and AUR1
   Evidence: PMID 18296751, 9092515

13. IPC synthase (PI (1-18:1, 2-16:1) ceramide-1 (C24)), EC 2.-.-.-
   ceramide-1 (C24) [Golgi] + 1-phosphatidyl-1D-myo-inositol (1-18:1, 2-16:1) [Golgi membrane] → inositol-P-ceramide A (C24) [Golgi] + diglyceride (1-18:1, 2-16:1) [Golgi membrane]
   Genes: KEI1 and AUR1
   Evidence: PMID 18296751, 9092515

14. IPC synthase (PI (1-16:0, 2-18:1) ceramide-1 (C24)), EC 2.-.-.-
   ceramide-1 (C24) [Golgi] + 1-phosphatidyl-1D-myo-inositol (1-16:0, 2-18:1) [Golgi membrane] → inositol-P-ceramide A (C24) [Golgi] + diglyceride (1-16:0, 2-18:1) [Golgi membrane]
   Genes: KEI1 and AUR1
   Evidence: PMID 18296751, 9092515

15. IPC synthase (PI (1-16:1, 2-18:1) ceramide-1 (C24)), EC 2.-.-.-
   ceramide-1 (C24) [Golgi] + 1-phosphatidyl-1D-myo-inositol (1-16:1, 2-18:1) [Golgi membrane] → inositol-P-ceramide A (C24) [Golgi] + diglyceride (1-16:1, 2-18:1) [Golgi membrane]
   Genes: KEI1 and AUR1
   Evidence: PMID 18296751, 9092515

16. IPC synthase (PI (1-18:0, 2-18:1) ceramide-1 (C24)), EC 2.-.-.-
   ceramide-1 (C24) [Golgi] + 1-phosphatidyl-1D-myo-inositol (1-18:0, 2-18:1) [Golgi membrane] → inositol-P-ceramide A (C24) [Golgi] + diglyceride (1-18:0, 2-18:1) [Golgi membrane]
   Genes: KEI1 and AUR1
   Evidence: PMID 18296751, 9092515

17. IPC synthase (PI (1-18:1, 2-18:1) ceramide-1 (C24)), EC 2.-.-.-
   ceramide-1 (C24) [Golgi] + 1-phosphatidyl-1D-myo-inositol (1-18:1, 2-18:1) [Golgi membrane] → inositol-P-ceramide A (C24) [Golgi] + diglyceride (1-18:1, 2-18:1) [Golgi membrane]
   Genes: KEI1 and AUR1
   Evidence: PMID 18296751, 9092515

18. IPC synthase (PI (1-16:0, 2-16:1) ceramide-1 (C26)), EC 2.-.-.-
   ceramide-1 (C26) [Golgi] + 1-phosphatidyl-1D-myo-inositol (1-16:0, 2-16:1) [Golgi membrane] → inositol-P-ceramide A (C26) [Golgi] + diglyceride (1-16:0, 2-16:1) [Golgi membrane]
   Genes: KEI1 and AUR1
   Evidence: PMID 18296751, 9092515

19. MIPC synthase, EC 2.-.-.-, 2.4.-.-
   GDP-alpha-D-mannose + inositol-P-ceramide A (C26) → GDP + H+ + mannosylinositol phosphorylceramide A (C26)  (Golgi)
   Genes: (CSG2 and CSH1) or (CSG2 and SUR1)
   Evidence: PMID 12954640, 18296751
   Note: model.S(604,598) curated (PR #222)

20. inositolphosphotransferase (PI (1-16:0, 2-16:1) MIPC-A (C26)), EC 2.-.-.-
   mannosylinositol phosphorylceramide A (C26) [Golgi] + 1-phosphatidyl-1D-myo-inositol (1-16:0, 2-16:1) [Golgi membrane] → inositol phosphomannosylinositol phosphoceramide A (C26) [Golgi] + diglyceride (1-16:0, 2-16:1) [Golgi membrane]
   Genes: IPT1
   Evidence: PMID 18296751, 9368028

21. inositolphosphotransferase (PI (1-16:1, 2-16:1) MIPC-A (C26)), EC 2.-.-.-
   mannosylinositol phosphorylceramide A (C26) [Golgi] + 1-phosphatidyl-1D-myo-inositol (1-16:1, 2-16:1) [Golgi membrane] → inositol phosphomannosylinositol phosphoceramide A (C26) [Golgi] + diglyceride (1-16:1, 2-16:1) [Golgi membrane]
   Genes: IPT1
   Evidence: PMID 18296751, 9368028

22. inositolphosphotransferase (PI (1-18:0, 2-16:1) MIPC-A (C26)), EC 2.-.-.-
   mannosylinositol phosphorylceramide A (C26) [Golgi] + 1-phosphatidyl-1D-myo-inositol (1-18:0, 2-16:1) [Golgi membrane] → inositol phosphomannosylinositol phosphoceramide A (C26) [Golgi] + diglyceride (1-18:0, 2-16:1) [Golgi membrane]
   Genes: IPT1
   Evidence: PMID 18296751, 9368028

23. inositolphosphotransferase (PI (1-18:1, 2-16:1) MIPC-A (C26)), EC 2.-.-.-
   mannosylinositol phosphorylceramide A (C26) [Golgi] + 1-phosphatidyl-1D-myo-inositol (1-18:1, 2-16:1) [Golgi membrane] → inositol phosphomannosylinositol phosphoceramide A (C26) [Golgi] + diglyceride (1-18:1, 2-16:1) [Golgi membrane]
   Genes: IPT1
   Evidence: PMID 18296751, 9368028

24. inositolphosphotransferase (PI (1-16:0, 2-18:1) MIPC-A (C26)), EC 2.-.-.-
   mannosylinositol phosphorylceramide A (C26) [Golgi] + 1-phosphatidyl-1D-myo-inositol (1-16:0, 2-18:1) [Golgi membrane] → inositol phosphomannosylinositol phosphoceramide A (C26) [Golgi] + diglyceride (1-16:0, 2-18:1) [Golgi membrane]
   Genes: IPT1
   Evidence: PMID 18296751, 9368028

25. inositolphosphotransferase (PI (1-16:1, 2-18:1) MIPC-A (C26)), EC 2.-.-.-
   mannosylinositol phosphorylceramide A (C26) [Golgi] + 1-phosphatidyl-1D-myo-inositol (1-16:1, 2-18:1) [Golgi membrane] → inositol phosphomannosylinositol phosphoceramide A (C26) [Golgi] + diglyceride (1-16:1, 2-18:1) [Golgi membrane]
   Genes: IPT1
   Evidence: PMID 18296751, 9368028

26. inositolphosphotransferase (PI (1-18:0, 2-18:1) MIPC-A (C26)), EC 2.-.-.-
   mannosylinositol phosphorylceramide A (C26) [Golgi] + 1-phosphatidyl-1D-myo-inositol (1-18:0, 2-18:1) [Golgi membrane] → inositol phosphomannosylinositol phosphoceramide A (C26) [Golgi] + diglyceride (1-18:0, 2-18:1) [Golgi membrane]
   Genes: IPT1
   Evidence: PMID 18296751, 9368028

27. inositolphosphotransferase (PI (1-18:1, 2-18:1) MIPC-A (C26)), EC 2.-.-.-
   mannosylinositol phosphorylceramide A (C26) [Golgi] + 1-phosphatidyl-1D-myo-inositol (1-18:1, 2-18:1) [Golgi membrane] → inositol phosphomannosylinositol phosphoceramide A (C26) [Golgi] + diglyceride (1-18:1, 2-18:1) [Golgi membrane]
   Genes: IPT1
   Evidence: PMID 18296751, 9368028

28. IPC synthase (PI (1-16:1, 2-16:1) ceramide-1 (C26)), EC 2.-.-.-
   ceramide-1 (C26) [Golgi] + 1-phosphatidyl-1D-myo-inositol (1-16:1, 2-16:1) [Golgi membrane] → inositol-P-ceramide A (C26) [Golgi] + diglyceride (1-16:1, 2-16:1) [Golgi membrane]
   Genes: KEI1 and AUR1
   Evidence: PMID 18296751, 9092515

29. IPC synthase (PI (1-18:0, 2-16:1) ceramide-1 (C26)), EC 2.-.-.-
   ceramide-1 (C26) [Golgi] + 1-phosphatidyl-1D-myo-inositol (1-18:0, 2-16:1) [Golgi membrane] → inositol-P-ceramide A (C26) [Golgi] + diglyceride (1-18:0, 2-16:1) [Golgi membrane]
   Genes: KEI1 and AUR1
   Evidence: PMID 18296751, 9092515

30. IPC synthase (PI (1-18:1, 2-16:1) ceramide-1 (C26)), EC 2.-.-.-
   ceramide-1 (C26) [Golgi] + 1-phosphatidyl-1D-myo-inositol (1-18:1, 2-16:1) [Golgi membrane] → inositol-P-ceramide A (C26) [Golgi] + diglyceride (1-18:1, 2-16:1) [Golgi membrane]
   Genes: KEI1 and AUR1
   Evidence: PMID 18296751, 9092515

31. IPC synthase (PI (1-16:0, 2-18:1) ceramide-1 (C26)), EC 2.-.-.-
   ceramide-1 (C26) [Golgi] + 1-phosphatidyl-1D-myo-inositol (1-16:0, 2-18:1) [Golgi membrane] → inositol-P-ceramide A (C26) [Golgi] + diglyceride (1-16:0, 2-18:1) [Golgi membrane]
   Genes: KEI1 and AUR1
   Evidence: PMID 18296751, 9092515

32. IPC synthase (PI (1-16:1, 2-18:1) ceramide-1 (C26)), EC 2.-.-.-
   ceramide-1 (C26) [Golgi] + 1-phosphatidyl-1D-myo-inositol (1-16:1, 2-18:1) [Golgi membrane] → inositol-P-ceramide A (C26) [Golgi] + diglyceride (1-16:1, 2-18:1) [Golgi membrane]
   Genes: KEI1 and AUR1
   Evidence: PMID 18296751, 9092515

33. IPC synthase (PI (1-18:0, 2-18:1) ceramide-1 (C26)), EC 2.-.-.-
   ceramide-1 (C26) [Golgi] + 1-phosphatidyl-1D-myo-inositol (1-18:0, 2-18:1) [Golgi membrane] → inositol-P-ceramide A (C26) [Golgi] + diglyceride (1-18:0, 2-18:1) [Golgi membrane]
   Genes: KEI1 and AUR1
   Evidence: PMID 18296751, 9092515

34. IPC synthase (PI (1-18:1, 2-18:1) ceramide-1 (C26)), EC 2.-.-.-
   ceramide-1 (C26) [Golgi] + 1-phosphatidyl-1D-myo-inositol (1-18:1, 2-18:1) [Golgi membrane] → inositol-P-ceramide A (C26) [Golgi] + diglyceride (1-18:1, 2-18:1) [Golgi membrane]
   Genes: KEI1 and AUR1
   Evidence: PMID 18296751, 9092515

35. IPC synthase (PI (1-16:0, 2-16:1) ceramide-2' (C24)), EC 2.-.-.-
   ceramide-2' (C24) [Golgi] + 1-phosphatidyl-1D-myo-inositol (1-16:0, 2-16:1) [Golgi membrane] → inositol-P-ceramide B' (C24) [Golgi] + diglyceride (1-16:0, 2-16:1) [Golgi membrane]
   Genes: KEI1 and AUR1
   Evidence: PMID 18296751, 9092515

36. MIPC synthase, EC 2.-.-.-, 2.4.-.-
   GDP-alpha-D-mannose + inositol-P-ceramide B' (C24) → GDP + H+ + mannosylinositol phosphorylceramide B' (C24)  (Golgi)
   Genes: (CSG2 and CSH1) or (CSG2 and SUR1)
   Evidence: PMID 12954640, 18296751
   Note: model.S(604,599) curated (PR #222)

37. inositolphosphotransferase (PI (1-16:0, 2-16:1) MIPC-B' (C24)), EC 2.-.-.-
   mannosylinositol phosphorylceramide B' (C24) [Golgi] + 1-phosphatidyl-1D-myo-inositol (1-16:0, 2-16:1) [Golgi membrane] → inositol phosphomannosylinositol phosphoceramide B' (C24) [Golgi] + diglyceride (1-16:0, 2-16:1) [Golgi membrane]
   Genes: IPT1
   Evidence: PMID 18296751, 9368028

38. inositolphosphotransferase (PI (1-16:1, 2-16:1) MIPC-B' (C24)), EC 2.-.-.-
   mannosylinositol phosphorylceramide B' (C24) [Golgi] + 1-phosphatidyl-1D-myo-inositol (1-16:1, 2-16:1) [Golgi membrane] → inositol phosphomannosylinositol phosphoceramide B' (C24) [Golgi] + diglyceride (1-16:1, 2-16:1) [Golgi membrane]
   Genes: IPT1
   Evidence: PMID 18296751, 9368028

39. inositolphosphotransferase (PI (1-18:0, 2-16:1) MIPC-B' (C24)), EC 2.-.-.-
   mannosylinositol phosphorylceramide B' (C24) [Golgi] + 1-phosphatidyl-1D-myo-inositol (1-18:0, 2-16:1) [Golgi membrane] → inositol phosphomannosylinositol phosphoceramide B' (C24) [Golgi] + diglyceride (1-18:0, 2-16:1) [Golgi membrane]
   Genes: IPT1
   Evidence: PMID 18296751, 9368028

40. inositolphosphotransferase (PI (1-18:1, 2-16:1) MIPC-B' (C24)), EC 2.-.-.-
   mannosylinositol phosphorylceramide B' (C24) [Golgi] + 1-phosphatidyl-1D-myo-inositol (1-18:1, 2-16:1) [Golgi membrane] → inositol phosphomannosylinositol phosphoceramide B' (C24) [Golgi] + diglyceride (1-18:1, 2-16:1) [Golgi membrane]
   Genes: IPT1
   Evidence: PMID 18296751, 9368028

41. inositolphosphotransferase (PI (1-16:0, 2-18:1) MIPC-B' (C24)), EC 2.-.-.-
   mannosylinositol phosphorylceramide B' (C24) [Golgi] + 1-phosphatidyl-1D-myo-inositol (1-16:0, 2-18:1) [Golgi membrane] → inositol phosphomannosylinositol phosphoceramide B' (C24) [Golgi] + diglyceride (1-16:0, 2-18:1) [Golgi membrane]
   Genes: IPT1
   Evidence: PMID 18296751, 9368028

42. inositolphosphotransferase (PI (1-16:1, 2-18:1) MIPC-B' (C24)), EC 2.-.-.-
   mannosylinositol phosphorylceramide B' (C24) [Golgi] + 1-phosphatidyl-1D-myo-inositol (1-16:1, 2-18:1) [Golgi membrane] → inositol phosphomannosylinositol phosphoceramide B' (C24) [Golgi] + diglyceride (1-16:1, 2-18:1) [Golgi membrane]
   Genes: IPT1
   Evidence: PMID 18296751, 9368028

43. inositolphosphotransferase (PI (1-18:0, 2-18:1) MIPC-B' (C24)), EC 2.-.-.-
   mannosylinositol phosphorylceramide B' (C24) [Golgi] + 1-phosphatidyl-1D-myo-inositol (1-18:0, 2-18:1) [Golgi membrane] → inositol phosphomannosylinositol phosphoceramide B' (C24) [Golgi] + diglyceride (1-18:0, 2-18:1) [Golgi membrane]
   Genes: IPT1
   Evidence: PMID 18296751, 9368028

44. inositolphosphotransferase (PI (1-18:1, 2-18:1) MIPC-B' (C24)), EC 2.-.-.-
   mannosylinositol phosphorylceramide B' (C24) [Golgi] + 1-phosphatidyl-1D-myo-inositol (1-18:1, 2-18:1) [Golgi membrane] → inositol phosphomannosylinositol phosphoceramide B' (C24) [Golgi] + diglyceride (1-18:1, 2-18:1) [Golgi membrane]
   Genes: IPT1
   Evidence: PMID 18296751, 9368028

45. IPC synthase (PI (1-16:1, 2-16:1) ceramide-2' (C24)), EC 2.-.-.-
   ceramide-2' (C24) [Golgi] + 1-phosphatidyl-1D-myo-inositol (1-16:1, 2-16:1) [Golgi membrane] → inositol-P-ceramide B' (C24) [Golgi] + diglyceride (1-16:1, 2-16:1) [Golgi membrane]
   Genes: KEI1 and AUR1
   Evidence: PMID 18296751, 9092515

46. IPC synthase (PI (1-18:0, 2-16:1) ceramide-2' (C24)), EC 2.-.-.-
   ceramide-2' (C24) [Golgi] + 1-phosphatidyl-1D-myo-inositol (1-18:0, 2-16:1) [Golgi membrane] → inositol-P-ceramide B' (C24) [Golgi] + diglyceride (1-18:0, 2-16:1) [Golgi membrane]
   Genes: KEI1 and AUR1
   Evidence: PMID 18296751, 9092515

47. IPC synthase (PI (1-18:1, 2-16:1) ceramide-2' (C24)), EC 2.-.-.-
   ceramide-2' (C24) [Golgi] + 1-phosphatidyl-1D-myo-inositol (1-18:1, 2-16:1) [Golgi membrane] → inositol-P-ceramide B' (C24) [Golgi] + diglyceride (1-18:1, 2-16:1) [Golgi membrane]
   Genes: KEI1 and AUR1
   Evidence: PMID 18296751, 9092515

48. IPC synthase (PI (1-16:0, 2-18:1) ceramide-2' (C24)), EC 2.-.-.-
   ceramide-2' (C24) [Golgi] + 1-phosphatidyl-1D-myo-inositol (1-16:0, 2-18:1) [Golgi membrane] → inositol-P-ceramide B' (C24) [Golgi] + diglyceride (1-16:0, 2-18:1) [Golgi membrane]
   Genes: KEI1 and AUR1
   Evidence: PMID 18296751, 9092515

49. IPC synthase (PI (1-16:1, 2-18:1) ceramide-2' (C24)), EC 2.-.-.-
   ceramide-2' (C24) [Golgi] + 1-phosphatidyl-1D-myo-inositol (1-16:1, 2-18:1) [Golgi membrane] → inositol-P-ceramide B' (C24) [Golgi] + diglyceride (1-16:1, 2-18:1) [Golgi membrane]
   Genes: KEI1 and AUR1
   Evidence: PMID 18296751, 9092515

50. IPC synthase (PI (1-18:0, 2-18:1) ceramide-2' (C24)), EC 2.-.-.-
   ceramide-2' (C24) [Golgi] + 1-phosphatidyl-1D-myo-inositol (1-18:0, 2-18:1) [Golgi membrane] → inositol-P-ceramide B' (C24) [Golgi] + diglyceride (1-18:0, 2-18:1) [Golgi membrane]
   Genes: KEI1 and AUR1
   Evidence: PMID 18296751, 9092515

51. IPC synthase (PI (1-18:1, 2-18:1) ceramide-2' (C24)), EC 2.-.-.-
   ceramide-2' (C24) [Golgi] + 1-phosphatidyl-1D-myo-inositol (1-18:1, 2-18:1) [Golgi membrane] → inositol-P-ceramide B' (C24) [Golgi] + diglyceride (1-18:1, 2-18:1) [Golgi membrane]
   Genes: KEI1 and AUR1
   Evidence: PMID 18296751, 9092515

52. IPC synthase (PI (1-16:0, 2-16:1) ceramide-2' (C26)), EC 2.-.-.-
   ceramide-2' (C26) [Golgi] + 1-phosphatidyl-1D-myo-inositol (1-16:0, 2-16:1) [Golgi membrane] → inositol-P-ceramide B' (C26) [Golgi] + diglyceride (1-16:0, 2-16:1) [Golgi membrane]
   Genes: KEI1 and AUR1
   Evidence: PMID 18296751, 9092515

53. MIPC synthase, EC 2.-.-.-, 2.4.-.-
   GDP-alpha-D-mannose + inositol-P-ceramide B' (C26) → GDP + H+ + mannosylinositol phosphorylceramide B' (C26)  (Golgi)
   Genes: (CSG2 and CSH1) or (CSG2 and SUR1)
   Evidence: PMID 12954640, 18296751
   Note: model.S(604,600) curated (PR #222)

54. inositolphosphotransferase (PI (1-16:0, 2-16:1) MIPC-B' (C26)), EC 2.-.-.-
   mannosylinositol phosphorylceramide B' (C26) [Golgi] + 1-phosphatidyl-1D-myo-inositol (1-16:0, 2-16:1) [Golgi membrane] → inositol phosphomannosylinositol phosphoceramide B' (C26) [Golgi] + diglyceride (1-16:0, 2-16:1) [Golgi membrane]
   Genes: IPT1
   Evidence: PMID 18296751, 9368028

55. inositolphosphotransferase (PI (1-16:1, 2-16:1) MIPC-B' (C26)), EC 2.-.-.-
   mannosylinositol phosphorylceramide B' (C26) [Golgi] + 1-phosphatidyl-1D-myo-inositol (1-16:1, 2-16:1) [Golgi membrane] → inositol phosphomannosylinositol phosphoceramide B' (C26) [Golgi] + diglyceride (1-16:1, 2-16:1) [Golgi membrane]
   Genes: IPT1
   Evidence: PMID 18296751, 9368028

56. inositolphosphotransferase (PI (1-18:0, 2-16:1) MIPC-B' (C26)), EC 2.-.-.-
   mannosylinositol phosphorylceramide B' (C26) [Golgi] + 1-phosphatidyl-1D-myo-inositol (1-18:0, 2-16:1) [Golgi membrane] → inositol phosphomannosylinositol phosphoceramide B' (C26) [Golgi] + diglyceride (1-18:0, 2-16:1) [Golgi membrane]
   Genes: IPT1
   Evidence: PMID 18296751, 9368028

57. inositolphosphotransferase (PI (1-18:1, 2-16:1) MIPC-B' (C26)), EC 2.-.-.-
   mannosylinositol phosphorylceramide B' (C26) [Golgi] + 1-phosphatidyl-1D-myo-inositol (1-18:1, 2-16:1) [Golgi membrane] → inositol phosphomannosylinositol phosphoceramide B' (C26) [Golgi] + diglyceride (1-18:1, 2-16:1) [Golgi membrane]
   Genes: IPT1
   Evidence: PMID 18296751, 9368028

58. inositolphosphotransferase (PI (1-16:0, 2-18:1) MIPC-B' (C26)), EC 2.-.-.-
   mannosylinositol phosphorylceramide B' (C26) [Golgi] + 1-phosphatidyl-1D-myo-inositol (1-16:0, 2-18:1) [Golgi membrane] → inositol phosphomannosylinositol phosphoceramide B' (C26) [Golgi] + diglyceride (1-16:0, 2-18:1) [Golgi membrane]
   Genes: IPT1
   Evidence: PMID 18296751, 9368028

59. inositolphosphotransferase (PI (1-16:1, 2-18:1) MIPC-B' (C26)), EC 2.-.-.-
   mannosylinositol phosphorylceramide B' (C26) [Golgi] + 1-phosphatidyl-1D-myo-inositol (1-16:1, 2-18:1) [Golgi membrane] → inositol phosphomannosylinositol phosphoceramide B' (C26) [Golgi] + diglyceride (1-16:1, 2-18:1) [Golgi membrane]
   Genes: IPT1
   Evidence: PMID 18296751, 9368028

60. inositolphosphotransferase (PI (1-18:0, 2-18:1) MIPC-B' (C26)), EC 2.-.-.-
   mannosylinositol phosphorylceramide B' (C26) [Golgi] + 1-phosphatidyl-1D-myo-inositol (1-18:0, 2-18:1) [Golgi membrane] → inositol phosphomannosylinositol phosphoceramide B' (C26) [Golgi] + diglyceride (1-18:0, 2-18:1) [Golgi membrane]
   Genes: IPT1
   Evidence: PMID 18296751, 9368028

61. inositolphosphotransferase (PI (1-18:1, 2-18:1) MIPC-B' (C26)), EC 2.-.-.-
   mannosylinositol phosphorylceramide B' (C26) [Golgi] + 1-phosphatidyl-1D-myo-inositol (1-18:1, 2-18:1) [Golgi membrane] → inositol phosphomannosylinositol phosphoceramide B' (C26) [Golgi] + diglyceride (1-18:1, 2-18:1) [Golgi membrane]
   Genes: IPT1
   Evidence: PMID 18296751, 9368028

62. IPC synthase (PI (1-16:1, 2-16:1) ceramide-2' (C26)), EC 2.-.-.-
   ceramide-2' (C26) [Golgi] + 1-phosphatidyl-1D-myo-inositol (1-16:1, 2-16:1) [Golgi membrane] → inositol-P-ceramide B' (C26) [Golgi] + diglyceride (1-16:1, 2-16:1) [Golgi membrane]
   Genes: KEI1 and AUR1
   Evidence: PMID 18296751, 9092515

63. IPC synthase (PI (1-18:0, 2-16:1) ceramide-2' (C26)), EC 2.-.-.-
   ceramide-2' (C26) [Golgi] + 1-phosphatidyl-1D-myo-inositol (1-18:0, 2-16:1) [Golgi membrane] → inositol-P-ceramide B' (C26) [Golgi] + diglyceride (1-18:0, 2-16:1) [Golgi membrane]
   Genes: KEI1 and AUR1
   Evidence: PMID 18296751, 9092515

64. IPC synthase (PI (1-18:1, 2-16:1) ceramide-2' (C26)), EC 2.-.-.-
   ceramide-2' (C26) [Golgi] + 1-phosphatidyl-1D-myo-inositol (1-18:1, 2-16:1) [Golgi membrane] → inositol-P-ceramide B' (C26) [Golgi] + diglyceride (1-18:1, 2-16:1) [Golgi membrane]
   Genes: KEI1 and AUR1
   Evidence: PMID 18296751, 9092515

65. IPC synthase (PI (1-16:0, 2-18:1) ceramide-2' (C26)), EC 2.-.-.-
   ceramide-2' (C26) [Golgi] + 1-phosphatidyl-1D-myo-inositol (1-16:0, 2-18:1) [Golgi membrane] → inositol-P-ceramide B' (C26) [Golgi] + diglyceride (1-16:0, 2-18:1) [Golgi membrane]
   Genes: KEI1 and AUR1
   Evidence: PMID 18296751, 9092515

66. IPC synthase (PI (1-16:1, 2-18:1) ceramide-2' (C26)), EC 2.-.-.-
   ceramide-2' (C26) [Golgi] + 1-phosphatidyl-1D-myo-inositol (1-16:1, 2-18:1) [Golgi membrane] → inositol-P-ceramide B' (C26) [Golgi] + diglyceride (1-16:1, 2-18:1) [Golgi membrane]
   Genes: KEI1 and AUR1
   Evidence: PMID 18296751, 9092515

67. IPC synthase (PI (1-18:0, 2-18:1) ceramide-2' (C26)), EC 2.-.-.-
   ceramide-2' (C26) [Golgi] + 1-phosphatidyl-1D-myo-inositol (1-18:0, 2-18:1) [Golgi membrane] → inositol-P-ceramide B' (C26) [Golgi] + diglyceride (1-18:0, 2-18:1) [Golgi membrane]
   Genes: KEI1 and AUR1
   Evidence: PMID 18296751, 9092515

68. IPC synthase (PI (1-18:1, 2-18:1) ceramide-2' (C26)), EC 2.-.-.-
   ceramide-2' (C26) [Golgi] + 1-phosphatidyl-1D-myo-inositol (1-18:1, 2-18:1) [Golgi membrane] → inositol-P-ceramide B' (C26) [Golgi] + diglyceride (1-18:1, 2-18:1) [Golgi membrane]
   Genes: KEI1 and AUR1
   Evidence: PMID 18296751, 9092515

69. IPC synthase (PI (1-16:0, 2-16:1) ceramide-2 (C24)), EC 2.-.-.-
   ceramide-2 (C24) [Golgi] + 1-phosphatidyl-1D-myo-inositol (1-16:0, 2-16:1) [Golgi membrane] → inositol-P-ceramide B (C24) [Golgi] + diglyceride (1-16:0, 2-16:1) [Golgi membrane]
   Genes: KEI1 and AUR1
   Evidence: PMID 18296751, 9092515

70. MIPC synthase, EC 2.-.-.-, 2.4.-.-
   GDP-alpha-D-mannose + inositol-P-ceramide B (C24) → GDP + H+ + mannosylinositol phosphorylceramide B (C24)  (Golgi)
   Genes: (CSG2 and CSH1) or (CSG2 and SUR1)
   Evidence: PMID 12954640, 18296751
   Note: model.S(604,601) curated (PR #222)

71. inositolphosphotransferase (PI (1-16:0, 2-16:1) MIPC-B (C24)), EC 2.-.-.-
   mannosylinositol phosphorylceramide B (C24) [Golgi] + 1-phosphatidyl-1D-myo-inositol (1-16:0, 2-16:1) [Golgi membrane] → inositol phosphomannosylinositol phosphoceramide B (C24) [Golgi] + diglyceride (1-16:0, 2-16:1) [Golgi membrane]
   Genes: IPT1
   Evidence: PMID 18296751, 9368028

72. inositolphosphotransferase (PI (1-16:1, 2-16:1) MIPC-B (C24)), EC 2.-.-.-
   mannosylinositol phosphorylceramide B (C24) [Golgi] + 1-phosphatidyl-1D-myo-inositol (1-16:1, 2-16:1) [Golgi membrane] → inositol phosphomannosylinositol phosphoceramide B (C24) [Golgi] + diglyceride (1-16:1, 2-16:1) [Golgi membrane]
   Genes: IPT1
   Evidence: PMID 18296751, 9368028

73. inositolphosphotransferase (PI (1-18:0, 2-16:1) MIPC-B (C24)), EC 2.-.-.-
   mannosylinositol phosphorylceramide B (C24) [Golgi] + 1-phosphatidyl-1D-myo-inositol (1-18:0, 2-16:1) [Golgi membrane] → inositol phosphomannosylinositol phosphoceramide B (C24) [Golgi] + diglyceride (1-18:0, 2-16:1) [Golgi membrane]
   Genes: IPT1
   Evidence: PMID 18296751, 9368028

74. inositolphosphotransferase (PI (1-18:1, 2-16:1) MIPC-B (C24)), EC 2.-.-.-
   mannosylinositol phosphorylceramide B (C24) [Golgi] + 1-phosphatidyl-1D-myo-inositol (1-18:1, 2-16:1) [Golgi membrane] → inositol phosphomannosylinositol phosphoceramide B (C24) [Golgi] + diglyceride (1-18:1, 2-16:1) [Golgi membrane]
   Genes: IPT1
   Evidence: PMID 18296751, 9368028

75. inositolphosphotransferase (PI (1-16:0, 2-18:1) MIPC-B (C24)), EC 2.-.-.-
   mannosylinositol phosphorylceramide B (C24) [Golgi] + 1-phosphatidyl-1D-myo-inositol (1-16:0, 2-18:1) [Golgi membrane] → inositol phosphomannosylinositol phosphoceramide B (C24) [Golgi] + diglyceride (1-16:0, 2-18:1) [Golgi membrane]
   Genes: IPT1
   Evidence: PMID 18296751, 9368028

76. inositolphosphotransferase (PI (1-16:1, 2-18:1) MIPC-B (C24)), EC 2.-.-.-
   mannosylinositol phosphorylceramide B (C24) [Golgi] + 1-phosphatidyl-1D-myo-inositol (1-16:1, 2-18:1) [Golgi membrane] → inositol phosphomannosylinositol phosphoceramide B (C24) [Golgi] + diglyceride (1-16:1, 2-18:1) [Golgi membrane]
   Genes: IPT1
   Evidence: PMID 18296751, 9368028

77. inositolphosphotransferase (PI (1-18:0, 2-18:1) MIPC-B (C24)), EC 2.-.-.-
   mannosylinositol phosphorylceramide B (C24) [Golgi] + 1-phosphatidyl-1D-myo-inositol (1-18:0, 2-18:1) [Golgi membrane] → inositol phosphomannosylinositol phosphoceramide B (C24) [Golgi] + diglyceride (1-18:0, 2-18:1) [Golgi membrane]
   Genes: IPT1
   Evidence: PMID 18296751, 9368028

78. inositolphosphotransferase (PI (1-18:1, 2-18:1) MIPC-B (C24)), EC 2.-.-.-
   mannosylinositol phosphorylceramide B (C24) [Golgi] + 1-phosphatidyl-1D-myo-inositol (1-18:1, 2-18:1) [Golgi membrane] → inositol phosphomannosylinositol phosphoceramide B (C24) [Golgi] + diglyceride (1-18:1, 2-18:1) [Golgi membrane]
   Genes: IPT1
   Evidence: PMID 18296751, 9368028

79. IPC synthase (PI (1-16:1, 2-16:1) ceramide-2 (C24)), EC 2.-.-.-
   ceramide-2 (C24) [Golgi] + 1-phosphatidyl-1D-myo-inositol (1-16:1, 2-16:1) [Golgi membrane] → inositol-P-ceramide B (C24) [Golgi] + diglyceride (1-16:1, 2-16:1) [Golgi membrane]
   Genes: KEI1 and AUR1
   Evidence: PMID 18296751, 9092515

80. IPC synthase (PI (1-18:0, 2-16:1) ceramide-2 (C24)), EC 2.-.-.-
   ceramide-2 (C24) [Golgi] + 1-phosphatidyl-1D-myo-inositol (1-18:0, 2-16:1) [Golgi membrane] → inositol-P-ceramide B (C24) [Golgi] + diglyceride (1-18:0, 2-16:1) [Golgi membrane]
   Genes: KEI1 and AUR1
   Evidence: PMID 18296751, 9092515

81. IPC synthase (PI (1-18:1, 2-16:1) ceramide-2 (C24)), EC 2.-.-.-
   ceramide-2 (C24) [Golgi] + 1-phosphatidyl-1D-myo-inositol (1-18:1, 2-16:1) [Golgi membrane] → inositol-P-ceramide B (C24) [Golgi] + diglyceride (1-18:1, 2-16:1) [Golgi membrane]
   Genes: KEI1 and AUR1
   Evidence: PMID 18296751, 9092515

82. IPC synthase (PI (1-16:0, 2-18:1) ceramide-2 (C24)), EC 2.-.-.-
   ceramide-2 (C24) [Golgi] + 1-phosphatidyl-1D-myo-inositol (1-16:0, 2-18:1) [Golgi membrane] → inositol-P-ceramide B (C24) [Golgi] + diglyceride (1-16:0, 2-18:1) [Golgi membrane]
   Genes: KEI1 and AUR1
   Evidence: PMID 18296751, 9092515

83. IPC synthase (PI (1-16:1, 2-18:1) ceramide-2 (C24)), EC 2.-.-.-
   ceramide-2 (C24) [Golgi] + 1-phosphatidyl-1D-myo-inositol (1-16:1, 2-18:1) [Golgi membrane] → inositol-P-ceramide B (C24) [Golgi] + diglyceride (1-16:1, 2-18:1) [Golgi membrane]
   Genes: KEI1 and AUR1
   Evidence: PMID 18296751, 9092515

84. IPC synthase (PI (1-18:0, 2-18:1) ceramide-2 (C24)), EC 2.-.-.-
   ceramide-2 (C24) [Golgi] + 1-phosphatidyl-1D-myo-inositol (1-18:0, 2-18:1) [Golgi membrane] → inositol-P-ceramide B (C24) [Golgi] + diglyceride (1-18:0, 2-18:1) [Golgi membrane]
   Genes: KEI1 and AUR1
   Evidence: PMID 18296751, 9092515

85. IPC synthase (PI (1-18:1, 2-18:1) ceramide-2 (C24)), EC 2.-.-.-
   ceramide-2 (C24) [Golgi] + 1-phosphatidyl-1D-myo-inositol (1-18:1, 2-18:1) [Golgi membrane] → inositol-P-ceramide B (C24) [Golgi] + diglyceride (1-18:1, 2-18:1) [Golgi membrane]
   Genes: KEI1 and AUR1
   Evidence: PMID 18296751, 9092515